AGORA2 Staphylococcus aureus M1037: Cholesterol metabolism
Organism: Staphylococcus aureus M1037
6 reactions and 5 genes.

- Dimethylallyl diphosphate + Isopentenyl diphosphate → Geranyl diphosphate + Diphosphate in the cytosol. Dimethylallyltranstransferase (EC 2.5.1.1), encoded by unknown gene and U5A_RS11030 and unknown genes.
- Geranyl diphosphate + Isopentenyl diphosphate → Farnesyl diphosphate + Diphosphate in the cytosol. Geranyltranstransferase (EC 2.5.1.10), encoded by unknown genes and U5A_RS11030 and unknown gene.
- 2 Farnesyl diphosphate → Dehydrosqualene + 2 Diphosphate in the cytosol. farnesyl-diphosphate:farnesyl-diphosphate farnesyltransferase (4,4-diapophytoene forming), encoded by U5A_RS16510.
- Farnesyl diphosphate + Isopentenyl diphosphate → 2-trans,6-trans,10-trans-geranylgeranyl diphosphate(3-) + Diphosphate in the cytosol. Farnesyltranstransferase (EC 2.5.1.29), encoded by U5A_RS10780 or U5A_RS10790.
- Farnesyl diphosphate + Isopentenyl diphosphate → Diphosphate + trans,trans,cis-Geranylgeranyl diphosphate in the cytosol. Farnesyltranstransferase (Trans, Trans, Cis-Geranylgeranyl Diphosphate-Generating) (EC 2.5.1.-), encoded by U5A_RS09750.
- CoA + (R)-mevalonate + 2 NADP+ ⇌ 2 H+ + Hydroxymethylglutaryl-CoA + 2 NADPH in the cytosol. (R)-Mevalonate:NADP+ Oxidoreductase (Coa Acylating) (EC 1.1.1.34), no gene assigned.